Serine Biosynthesis in Sinorhizobium meliloti 1021
Subsystem of Sinorhizobium meliloti 1021 SEED model (ModelSEED/ProjectNotebooks), a genome-scale metabolic model of Sinorhizobium meliloti 1021. It holds 3 reactions and 11 genes.

1. 3-Phospho-D-glycerate:NAD+ 2-oxidoreductase, EC 1.1.1.95
   NAD + 3-Phosphoglycerate ⇌ NADH + H+ + 3-Phosphonooxypyruvate  (cytosol)
   Genes: (peg.1013) or (peg.1446) or (peg.268) or (peg.3851) or (peg.4024) or (peg.4160) or (peg.43) or (peg.4748) or (peg.736)

2. 3-Phosphoserine:2-oxoglutarate aminotransferase, EC 2.6.1.52
   2-Oxoglutarate + phosphoserine ⇌ L-Glutamate + 3-Phosphonooxypyruvate  (cytosol)
   Genes: peg.4025

3. L-O-Phosphoserine phosphohydrolase, EC 3.1.3.3
   H2O + phosphoserine → Phosphate + L-Serine + H+  (cytosol)
   Genes: peg.3413

Genes: peg.1013, peg.1446, peg.268, peg.3851, peg.4024, peg.4160, peg.43, peg.4748, peg.736, peg.4025, peg.3413